One subsystem of Agrobacterium_tumefaciens_str._C58_SEED_model (yw595/SEED), a genome-scale metabolic model of Agrobacterium fabrum str. C58: 4 reactions and 4 genes.
The model file names no subsystems; reactions are grouped by the subsystem or pathway that their identifiers have in BiGG, VMH, KEGG or MetaCyc, so a group may be only a fragment of its pathway.

- L-Alanine + H+ + Pimeloyl-CoA -> CoA + CO2 + 8-Amino-7-oxononanoate in the cytosol. 6-Carboxyhexanoyl-CoA:L-alanine C-carboxyhexanoyltransferase (EC 2.3.1.47), encoded by peg.3817.
- S-Adenosyl-L-methionine + 8-Amino-7-oxononanoate <-> 7-8-Diaminononanoate + S-Adenosyl-4-methylthio-2-oxobutanoate in the cytosol. S-Adenosyl-L-methionine:8-amino-7-oxononanoate aminotransferase (EC 2.6.1.62), encoded by peg.3819.
- ATP + CO2 + 7-8-Diaminononanoate -> ADP + Phosphate + 3 H+ + Dethiobiotin in the cytosol. 7,8-Diaminononanoate:carbon-dioxide cyclo-ligase (EC 6.3.3.3), encoded by peg.3818.
- PPi + Biotinyl-5-AMP -> ATP + H+ + BIOT in the cytosol. Biotin:CoA ligase (AMP-forming) (EC 6.2.1.11), encoded by peg.1301.

Subsystem: Biotin metabolism